Nucleotide metabolism - Paenibacillus taichungensis
KEGG pathway ptac01232
Organism: Paenibacillus taichungensis (Prokaryotes > Bacteria > Bacilli > Paenibacillus)
Projected from a reference pathway through KEGG orthologs, so not all of it need apply to this organism.
Only part of this genome's gene assignments is listed here.
Class: Pathway map

[Pyrimidine deoxyribonucleotide biosynthesis, UDP => dTTP (module M00938, complete in this genome)]
1) UDP <=> dUDP. Reaction R02018.
2) dUDP <=> dUTP. ATP + dUDP <=> ADP + dUTP (R02331, EC 2.7.4.6). Catalysed by nucleoside-diphosphate kinase: ndk (ACJYJG_20425).
3) dUTP => dUMP. dUTP + H2O <=> dUMP + Diphosphate (R02100, EC 3.6.1.23). Catalysed by dUTP diphosphatase: dut (ACJYJG_11885).
4) dUMP => dTMP. Reaction R02101 or R06613.
5) dTMP => dTDP. ATP + dTMP <=> ADP + dTDP (R02094, EC 2.7.4.9). Catalysed by dTMP kinase: tmk (ACJYJG_00095).
6) dTDP <=> dTTP. ATP + dTDP <=> ADP + dTTP (R02093, EC 2.7.4.6). Catalysed by nucleoside-diphosphate kinase: ndk.

[Adenine ribonucleotide biosynthesis, IMP => ADP,ATP (module M00049, complete in this genome)]
1) IMP => N6-(1,2-Dicarboxyethyl)-AMP. Reaction R01135.
2) N6-(1,2-Dicarboxyethyl)-AMP => AMP. N6-(1,2-Dicarboxyethyl)-AMP <=> Fumarate + AMP (R01083, EC 4.3.2.2). Catalysed by adenylosuccinate lyase: purB (ACJYJG_04140).
3) AMP <=> ADP. Reaction R00127 or R00333.
4) ADP <=> ATP. ATP + NDP <=> ADP + Nucleoside triphosphate (R00331, EC 2.7.4.6). Catalysed by nucleoside-diphosphate kinase: ndk.

[Deoxyribonucleotide biosynthesis, ADP/GDP/CDP/UDP => dATP/dGTP/dCTP/dUTP (module M00053, partly present)]
1) ADP => dADP. Reaction R02017.
2) dADP <=> dATP. ATP + dADP <=> ADP + dATP (R01137, EC 2.7.4.6). Catalysed by nucleoside-diphosphate kinase: ndk.
3) New starting compound: GDP => dGDP. Reaction R02019.
4) dGDP <=> dGTP. ATP + dGDP <=> ADP + dGTP (R01857, EC 2.7.4.6). Catalysed by nucleoside-diphosphate kinase: ndk.
5) New starting compound: CDP => dCDP. Reaction R02024.
6) dCDP <=> dCTP. ATP + dCDP <=> ADP + dCTP (R02326, EC 2.7.4.6). Catalysed by nucleoside-diphosphate kinase: ndk.
7) New starting compound: UDP <=> dUDP. Reaction R02018.
8) dUDP <=> dUTP. Reaction R02331 (ndk), as in step 2 of module M00938.

[Guanine ribonucleotide biosynthesis, IMP => GDP,GTP (module M00050, partly present)]
1) IMP => Xanthosine 5'-phosphate. Reaction R01130.
2) Xanthosine 5'-phosphate => GMP. ATP + Xanthosine 5'-phosphate + Ammonia <=> AMP + Diphosphate + GMP (R01230, EC 6.3.5.2). Catalysed by GMP synthase (glutamine-hydrolysing): guaA (ACJYJG_04055). Alternatively: ATP + Xanthosine 5'-phosphate + L-Glutamine + H2O <=> AMP + Diphosphate + GMP + L-Glutamate (R01231, EC 6.3.5.2). Catalysed by GMP synthase (glutamine-hydrolysing): guaA.
3) GMP <=> GDP. Reaction R00332.
4) GDP <=> GTP. ATP + GDP <=> ADP + GTP (R00330, EC 2.7.4.6). Catalysed by nucleoside-diphosphate kinase: ndk.

[Pyrimidine ribonucleotide biosynthesis, UMP => UDP/UTP,CDP/CTP (module M00052, partly present)]
1) UMP <=> UDP. ATP + UMP <=> ADP + UDP (R00158, EC 2.7.4.22). Catalysed by uridylate kinase: pyrH (ACJYJG_11780).
2) UDP <=> UTP. ATP + UDP <=> ADP + UTP (R00156, EC 2.7.4.6). Catalysed by nucleoside-diphosphate kinase: ndk.
3) UTP => CTP. Reaction R00571 or R00573.
4) CTP <=> CDP. ATP + CDP <=> ADP + CTP (R00570, EC 2.7.4.6). Catalysed by nucleoside-diphosphate kinase: ndk.

[Further reactions]
* Inosine <=> Hypoxanthine. Inosine + Orthophosphate <=> Hypoxanthine + alpha-D-Ribose 1-phosphate (R01863, EC 2.4.2.1). Catalysed by purine-nucleoside phosphorylase: ACJYJG_20765; purine-nucleoside phosphorylase: deoD (ACJYJG_16215), deoD (ACJYJG_17640).
* Guanosine <=> Guanine. Guanosine + Orthophosphate <=> Guanine + alpha-D-Ribose 1-phosphate (R02147, EC 2.4.2.1). Catalysed by purine-nucleoside phosphorylase: ACJYJG_20765; purine-nucleoside phosphorylase: deoD.
* Hypoxanthine => IMP. IMP + Diphosphate <=> Hypoxanthine + 5-Phospho-alpha-D-ribose 1-diphosphate (R01132, EC 2.4.2.8). Catalysed by hypoxanthine phosphoribosyltransferase: hpt (ACJYJG_00295).
* Deoxyguanosine <=> Guanine. Deoxyguanosine + Orthophosphate <=> Guanine + 2-Deoxy-D-ribose 1-phosphate (R01969, EC 2.4.2.1). Catalysed by purine-nucleoside phosphorylase: ACJYJG_20765; purine-nucleoside phosphorylase: deoD.
* Guanine => GMP. GMP + Diphosphate <=> Guanine + 5-Phospho-alpha-D-ribose 1-diphosphate (R01229, EC 2.4.2.8). Catalysed by hypoxanthine phosphoribosyltransferase: hpt.
* Uracil => UMP. UMP + Diphosphate <=> Uracil + 5-Phospho-alpha-D-ribose 1-diphosphate (R00966, EC 2.4.2.9). Catalysed by uracil phosphoribosyltransferase: upp (ACJYJG_28500); pyrimidine operon attenuation protein / uracil phosphoribosyltransferase: pyrR (ACJYJG_22060).
* Uridine => UMP. ATP + Uridine <=> ADP + UMP (R00964, EC 2.7.1.48). Catalysed by uridine kinase: udk (ACJYJG_01650).
* Uridine => UMP. GTP + Uridine <=> GDP + UMP (R00968, EC 2.7.1.48). Catalysed by uridine kinase: udk.
* Cytidine => CMP. ATP + Cytidine <=> ADP + CMP (R00513, EC 2.7.1.48). Catalysed by uridine kinase: udk.
* CMP <=> CDP. ATP + CMP <=> ADP + CDP (R00512, EC 2.7.4.25). Catalysed by CMP/dCMP kinase: cmk (ACJYJG_20550).
* Cytidine => CMP. GTP + Cytidine <=> GDP + CMP (R00517, EC 2.7.1.48). Catalysed by uridine kinase: udk.
* dUMP => dUDP. ATP + dUMP <=> ADP + dUDP (R02098, EC 2.7.4.9). Catalysed by dTMP kinase: tmk.
* Deoxycytidine => dCMP. ATP + Deoxycytidine <=> ADP + dCMP (R01666, EC 2.7.1.74). Catalysed by deoxyadenosine/deoxycytidine kinase: ACJYJG_04845.
* dCMP <=> dCDP. ATP + dCMP <=> ADP + dCDP (R01665, EC 2.7.4.25). Catalysed by CMP/dCMP kinase: cmk.
* Adenosine <=> Adenine. Adenosine + Orthophosphate <=> Adenine + alpha-D-Ribose 1-phosphate (R01561, EC 2.4.2.1). Catalysed by purine-nucleoside phosphorylase: ACJYJG_20765; purine-nucleoside phosphorylase: deoD.
* Xanthine => Xanthosine 5'-phosphate. Xanthosine 5'-phosphate + Diphosphate <=> Xanthine + 5-Phospho-alpha-D-ribose 1-diphosphate (R02142, EC 2.4.2.8). Catalysed by hypoxanthine phosphoribosyltransferase: hpt.
* Xanthosine <=> Xanthine. Xanthosine + Orthophosphate <=> Xanthine + alpha-D-Ribose 1-phosphate (R02297, EC 2.4.2.1). Catalysed by purine-nucleoside phosphorylase: ACJYJG_20765; purine-nucleoside phosphorylase: deoD.
* dIDP <=> dITP. ATP + dIDP <=> ADP + dITP (R03530, EC 2.7.4.6). Catalysed by nucleoside-diphosphate kinase: ndk.
* Deoxyinosine <=> Hypoxanthine. Deoxyinosine + Orthophosphate <=> Hypoxanthine + 2-Deoxy-D-ribose 1-phosphate (R02748, EC 2.4.2.1). Catalysed by purine-nucleoside phosphorylase: ACJYJG_20765; purine-nucleoside phosphorylase: deoD.
* IDP <=> ITP. ATP + IDP <=> ADP + ITP (R00722, EC 2.7.4.6). Catalysed by nucleoside-diphosphate kinase: ndk.
* Deoxyadenosine => dAMP. ATP + Deoxyadenosine <=> ADP + dAMP (R02089, EC 2.7.1.76). Catalysed by deoxyadenosine/deoxycytidine kinase: ACJYJG_04845.
* Deoxyadenosine <=> Adenine. Deoxyadenosine + Orthophosphate <=> Adenine + 2-Deoxy-D-ribose 1-phosphate (R02557, EC 2.4.2.1). Catalysed by purine-nucleoside phosphorylase: ACJYJG_20765; purine-nucleoside phosphorylase: deoD.

[Modules complete in this genome]
* Adenine ribonucleotide biosynthesis, IMP => ADP,ATP (M00049)
* Pyrimidine deoxyribonucleotide biosynthesis, UDP => dTTP (M00938)
